Pathway: Fructose and mannose metabolism - Paenibacillus sp. FSL R5-0912
KEGG pathway paeq00051
Organism: Paenibacillus sp. FSL R5-0912 (Prokaryotes > Bacteria > Bacilli > Paenibacillus)
The steps and any description are KEGG's general ones. This genome's genes are matched to them by orthology.
Class: Metabolism > Carbohydrate metabolism

GDP-Man biosynthesis, Fru-6P => GDP-Man (module M01000, partly present):
(1) D-Fructose 6-phosphate <=> D-Mannose 6-phosphate. D-Mannose 6-phosphate <=> D-Fructose 6-phosphate (R00772, EC 5.3.1.8). Catalysed by mannose-6-phosphate isomerase: R50912_06910.
(2) D-Mannose 6-phosphate <=> D-Mannose 1-phosphate. Reaction R01818. No gene is listed for this step.
(3) D-Mannose 1-phosphate => GDP-mannose. GTP + D-Mannose 1-phosphate <=> Diphosphate + GDP-mannose (R00885, EC 2.7.7.13). Catalysed by mannose-1-phosphate guanylyltransferase: R50912_01780, R50912_05150, R50912_23615.

Further reactions:
* D-Fructose => D-Fructose 6-phosphate. ATP + D-Fructose <=> ADP + D-Fructose 6-phosphate (R00760, EC 2.7.1.4). Catalysed by fructokinase: R50912_09660, R50912_24935.
* D-Fructose 6-phosphate => D-Fructose 1,6-bisphosphate. ATP + D-Fructose 6-phosphate <=> ADP + D-Fructose 1,6-bisphosphate (R00756, EC 2.7.1.11). Catalysed by 6-phosphofructokinase 1: R50912_12325; 6-phosphofructokinase 2: R50912_09670.
* D-Fructose 1,6-bisphosphate => D-Fructose 6-phosphate. D-Fructose 1,6-bisphosphate + H2O <=> D-Fructose 6-phosphate + Orthophosphate (R00762, EC 3.1.3.11). Catalysed by fructose-1,6-bisphosphatase II: glpX (R50912_05605).
* D-Fructose 1,6-bisphosphate <=> D-Glyceraldehyde 3-phosphate. D-Fructose 1,6-bisphosphate <=> Glycerone phosphate + D-Glyceraldehyde 3-phosphate (R01068, EC 4.1.2.13). Catalysed by fructose-bisphosphate aldolase, class I: R50912_11385; fructose-bisphosphate aldolase, class II: R50912_00585.
* D-Glyceraldehyde 3-phosphate <=> Glycerone phosphate (R01015, EC 5.3.1.1). Catalysed by triosephosphate isomerase (TIM): tpiA (R50912_00900).
* D-Fructose 1-phosphate <=> Glycerone phosphate + D-Glyceraldehyde (R02568, EC 4.1.2.13). Catalysed by fructose-bisphosphate aldolase, class I: R50912_11385; fructose-bisphosphate aldolase, class II: R50912_00585.
* D-Fructose 1-phosphate => D-Fructose 1,6-bisphosphate. ATP + D-Fructose 1-phosphate <=> ADP + D-Fructose 1,6-bisphosphate (R13203, EC 2.7.1.56). Catalysed by 1-phosphofructokinase: R50912_23235.
* D-Fructose => D-Fructose 1-phosphate. Protein N(pi)-phospho-L-histidine + D-Fructose <=> Protein histidine + D-Fructose 1-phosphate (R03232, EC 2.7.1.202). Catalysed by fructose PTS system EIIBC or EIIC component: R50912_23230.
* 1,4-beta-D-Mannan => D-Mannose. 1,4-beta-D-Mannan + (n-1) H2O <=> n D-Mannose (R01332, EC 3.2.1.78). Catalysed by mannan endo-1,4-beta-mannosidase: R50912_05160, R50912_20385, R50912_25020.
* L-Rhamnose <=> L-Rhamnulose (R02437, EC 5.3.1.14). Catalysed by L-rhamnose isomerase: R50912_19385.
* L-Rhamnulose => L-Rhamnulose 1-phosphate. ATP + L-Rhamnulose <=> ADP + L-Rhamnulose 1-phosphate (R03014, EC 2.7.1.5). Catalysed by rhamnulokinase: R50912_19390, R50912_23375.
* L-Rhamnulose 1-phosphate => (S)-Lactaldehyde + Glycerone phosphate. L-Rhamnulose 1-phosphate <=> Glycerone phosphate + (S)-Lactaldehyde (R02263, EC 4.1.2.19). Catalysed by rhamnulose-1-phosphate aldolase: R50912_19380.
* alpha-D-Glucose <=> D-Fructose (R00878, EC 5.3.1.5). Catalysed by xylose isomerase: R50912_29845.
* L-Fucose <=> L-Fuculose (R03163, EC 5.3.1.25, 5.3.1.3). Catalysed by L-fucose/D-arabinose isomerase: fucI (R50912_23380).
* L-Fuculose 1-phosphate => (S)-Lactaldehyde + Glycerone phosphate. L-Fuculose 1-phosphate <=> Glycerone phosphate + (S)-Lactaldehyde (R02262, EC 4.1.2.17). Catalysed by L-fuculose-phosphate aldolase: R50912_23370.
* L-Fucono-1,5-lactone => L-Fuconate. L-Fucono-1,5-lactone + H2O <=> L-Fuconate (R10689, EC 3.1.1.120). Catalysed by L-fucono-1,5-lactonase: R50912_12895.
* D-Mannitol 1-phosphate <=> D-Fructose 6-phosphate. D-Mannitol 1-phosphate + NAD+ <=> D-Fructose 6-phosphate + NADH + H+ (R00758, EC 1.1.1.17). Catalysed by mannitol-1-phosphate 5-dehydrogenase: R50912_08390.
* Mannitol => D-Mannitol 1-phosphate. Protein N(pi)-phospho-L-histidine + Mannitol <=> Protein histidine + D-Mannitol 1-phosphate (R02704, EC 2.7.1.197). Catalysed by mannitol PTS system EIIA component: R50912_08385; mannitol PTS system EIICBA or EIICB component: R50912_08375.
